Cardiolipin Biosynthesis CL(18:1(9Z)/14:0/18:4(6Z,9Z,12Z,15Z)/22:5(7Z,10Z,13Z,16Z,19Z)) (SMP0213939)

Organism: Homo sapiens
Category: Metabolite Pathway / Metabolic

Summary
Cardiolipin (CL) is an important component of the inner mitochondrial membrane where it constitutes about 20% of the total lipid composition. It is essential for the optimal function of numerous enzymes that are involved in mitochondrial energy metabolism (Wikipedia). Cardiolipin biosynthesis occurs mainly in the mitochondria, but there also exists an alternative synthesis route for CDP-diacylglycerol that takes place in the endoplasmic reticulum. This second route may supplement this pathway. All membrane-localized enzymes are coloured dark green in the image. First, dihydroxyacetone phosphate (or glycerone phosphate) from glycolysis is used by the cytosolic enzyme glycerol-3-phosphate dehydrogenase [NAD(+)] to synthesize sn-glycerol 3-phosphate. Second, the mitochondrial outer membrane enzyme glycerol-3-phosphate acyltransferase esterifies an acyl-group to the sn-1 position of sn-glycerol 3-phosphate to form 1-acyl-sn-glycerol 3-phosphate (lysophosphatidic acid or LPA). Third, the enzyme 1-acyl-sn-glycerol-3-phosphate acyltransferase converts LPA into phosphatidic acid (PA or 1,2-diacyl-sn-glycerol 3-phosphate) by esterifying an acyl-group to the sn-2 position of the glycerol backbone. PA is then transferred to the inner mitochondrial membrane to continue cardiolipin synthesis. Fourth, magnesium-dependent phosphatidate cytidylyltransferase catalyzes the conversion of PA into CDP-diacylglycerol. Fifth, CDP-diacylglycerol--glycerol-3-phosphate 3-phosphatidyltransferase synthesizes phosphatidylglycerophosphate (PGP). Sixth, phosphatidylglycerophosphatase and protein-tyrosine phosphatase dephosphorylates PGP to form phosphatidylglycerol (PG). Last, cardiolipin synthase catalyzes the synthesis of cardiolipin by transferring a phosphatidyl group from a second CDP-diacylglycerol to PG. It requires a divalent metal cation cofactor.

References
PMID 16678169, PMID 21173190, PMID 22409430, PMID 16460752, PMID 24549054, PMID 7772607, PMID 14702039, PMID 17974005